Path2Models BMID000000142632: Sulfur metabolism
Organism: Haemophilus influenzae (strain R2846 / 12)
5 reactions and 4 genes.
The model assigns no subsystems; reactions are grouped by the KEGG pathway of their KEGG reaction, so a group may be only a fragment of its pathway. Arrows are two-way because the pipeline did not curate directions.

1. O3-acetyl-L-serine:hydrogen-sulfide 2-amino-2-carboxyethyltransferase, EC 2.5.1.47, 2.5.1.49, 2.5.1.65, 4.2.99.8
   acetate + L-cysteine zwitterion <=> O-acetyl-L-serine zwitterion + hydrogen sulfide  (intracellular)
   Genes: R2846_1235
   KEGG R00897

2. acetyl-CoA:L-serine O-acetyltransferase, EC 2.3.1.30
   CoA + O-acetyl-L-serine zwitterion <=> acetyl-CoA(4-) + L-serine  (intracellular)
   Genes: R2846_0392
   KEGG R00586

3. O4-succinyl-L-homoserine:hydrogen sulfide S-(3-amino-3-carboxypropyl)transferase, EC 2.5.1.-, 2.5.1.48, 4.2.99.9
   O-succinyl-L-homoserinate(1-) + hydrogen sulfide <=> homocysteine zwitterion + succinate(2-)  (intracellular)
   Genes: R2846_0561
   KEGG R01288

4. 3'-Phospho-5'-adenylyl sulfate 3'-phosphohydrolase, EC 3.1.3.7
   H2O + 3'-phosphoadenosine-5'-phosphosulfate <=> adenosine 5'-phosphosulfate + phosphate  (intracellular)
   Genes: R2846_0025
   KEGG R00508

5. ATP:adenylylsulfate 3'-phosphotransferase, EC 2.7.1.25
   H(+) + 3'-phosphoadenosine-5'-phosphosulfate + ADP <=> adenosine 5'-phosphosulfate + ATP  (intracellular)
   Genes: R2846_0025
   KEGG R00509

Genes: R2846_0561, R2846_1235, R2846_0392, R2846_0025